One subsystem of SRR9219929.asm1 (Gibbons-Lab/2021_microbiome_course_data), a genome-scale metabolic model of an organism or community that the file does not name: 6 reactions and 5 genes.
The model file names no subsystems; reactions are grouped by the subsystem or pathway that their identifiers have in BiGG, VMH, KEGG or MetaCyc, so a group may be only a fragment of its pathway.

1. Dihydropyrimidinase (5,6-dihydrouracil), EC 3.5.2.2
   5,6-dihydrouracil + H2O -> N-Carbamoyl-beta-alanine + H+  (cytosol)
   Genes: k141_229_27
   Rhea 16121, 16122; KEGG R02269; MetaNetX MNXR97432

2. B-ureidopropionase, EC 3.5.1.6
   N-Carbamoyl-beta-alanine + H2O + 2 H+ -> Beta-Alanine + CO2 + Ammonium  (cytosol)
   Genes: k141_207_16 or k141_41_42
   Rhea 11184, 11185; KEGG R00905; MetaNetX MNXR96347

3. Dihydropyrimidinase (dihydrothymine), EC 3.5.2.2
   5,6-Dihydrothymine + H2O -> 3-Ureidoisobutyrate + H+  (cytosol)
   Genes: k141_229_27
   Rhea 37335, 37336; MetaNetX MNXR97433

4. Beta-ureidopropionase (D-3-amino-isobutanoate forming)
   3-Ureidoisobutyrate + H2O + 2 H+ -> D-3-Amino-isobutanoate + CO2 + Ammonium  (cytosol)
   Genes: k141_207_16 or k141_41_42
   MetaNetX MNXR96346

5. Dihydrouracil dehydrogenase (NADP), EC 1.3.1.2
   5,6-dihydrouracil + NADP+ <-> H+ + NADPH + Uracil  (cytosol)
   Genes: k141_243_19 or (k141_118_74 and k141_243_19)
   Rhea 18093, 18094; KEGG R00978; MetaNetX MNXR97814

6. Dihydrothymin dehydrogenase (NADP), EC 1.3.1.2
   5,6-Dihydrothymine + NADP+ <-> H+ + NADPH + Thymine  (cytosol)
   Genes: k141_118_74 and k141_243_19
   MetaNetX MNXR97815

Subsystem: Pyrimidine catabolism